Vitamin B6 metabolism - Streptococcus pneumoniae SPN034156 (serotype 3)
KEGG pathway spne00750
Organism: Streptococcus pneumoniae SPN034156 (serotype 3) (Prokaryotes > Bacteria > Bacilli > Streptococcus)
The steps and any description are KEGG's general ones. This genome's genes are matched to them by orthology.
Class: Metabolism > Metabolism of cofactors and vitamins

[Reactions]
D-Ribose 5-phosphate + D-Glyceraldehyde 3-phosphate + L-Glutamine => Pyridoxal phosphate. D-Ribose 5-phosphate + D-Glyceraldehyde 3-phosphate + L-Glutamine <=> Pyridoxal phosphate + L-Glutamate + 3 H2O + Orthophosphate (R10089, EC 4.3.3.6). Catalysed by pyridoxal 5'-phosphate synthase pdxS subunit: SPN034156_03790; pyridoxal 5'-phosphate synthase pdxT subunit: SPN034156_03780.
O-Phospho-4-hydroxy-L-threonine => 4-Hydroxy-L-threonine. O-Phospho-4-hydroxy-L-threonine + H2O <=> 4-Hydroxy-L-threonine + Orthophosphate (R05086, EC 4.2.3.1). Catalysed by threonine synthase: SPN034156_09030.
Pyridoxal => Pyridoxal phosphate. ATP + Pyridoxal <=> ADP + Pyridoxal phosphate (R00174, EC 2.7.1.35). Catalysed by pyridoxine kinase: thiD (SPN034156_04890).
Pyridoxine => Pyridoxine phosphate. ATP + Pyridoxine <=> ADP + Pyridoxine phosphate (R01909, EC 2.7.1.35). Catalysed by pyridoxine kinase: thiD.
Pyridoxamine => Pyridoxamine phosphate. ATP + Pyridoxamine <=> ADP + Pyridoxamine phosphate (R02493, EC 2.7.1.35). Catalysed by pyridoxine kinase: thiD.

[Modules complete in this genome]
Pyridoxal phosphate biosynthesis, R5P + glyceraldehyde-3P + glutamine => pyridoxal-P (M00916)
